One subsystem of ModelinRefCondition_2shchc_c (bgoli/cbmpy-dev), a genome-scale metabolic model of an organism or community that the file does not name: 5 reactions.
The model file names no subsystems; reactions are grouped by the subsystem or pathway that their identifiers have in BiGG, VMH, KEGG or MetaCyc, so a group may be only a fragment of its pathway.

reaction | equation | compartment | EC | gene rule | PMID
UDP-N-acetylglucosamine acyltransferase | (R)-3-Hydroxytetradecanoyl-[acyl-carrier protein] + UDP-N-acetyl-D-glucosamine <=> acyl carrier protein + UDP-3-O-(3-hydroxytetradecanoyl)-N-acetylglucosamine | cytosol | 2.3.1.129 | - | -
UDP-3-O-acetylglucosamine deacetylase | H2O + UDP-3-O-(3-hydroxytetradecanoyl)-N-acetylglucosamine => Acetate + UDP-3-O-(3-hydroxytetradecanoyl)-D-glucosamine | cytosol | 3.5.1.108 | - | -
UDP-3-O-(3-hydroxymyristoyl)glucosamine acyltransferase | (R)-3-Hydroxytetradecanoyl-[acyl-carrier protein] + UDP-3-O-(3-hydroxytetradecanoyl)-D-glucosamine => H+ + acyl carrier protein + UDP-2,3-bis(3-hydroxytetradecanoyl)glucosamine | cytosol | 2.3.1.191 | - | -
UDP-sugar hydrolase | H2O + UDP-2,3-bis(3-hydroxytetradecanoyl)glucosamine => 2 H+ + 2,3-Bis(3-hydroxytetradecanoyl)-beta-D-glucosaminyl 1-phosphate + UMP | cytosol | 3.6.1.54 | - | -
Lipid A disaccaride synthase | 2,3-Bis(3-hydroxytetradecanoyl)-beta-D-glucosaminyl 1-phosphate + UDP-2,3-bis(3-hydroxytetradecanoyl)glucosamine => H+ + UDP + Lipid A Disaccharide | cytosol | 2.4.1.182 | - | -

Subsystem: Lipopolysaccharide Biosynthesis / Recycling